YT_bin_29_pep (JianfengLiu1/Biohydrogen_GEMs_iMeta): Threonine and Lysine Metabolism
Organism: an organism or community that the file does not name
14 reactions and 6 genes.
The model file names no subsystems; reactions are grouped by the subsystem or pathway that their identifiers have in BiGG, VMH, KEGG or MetaCyc, so a group may be only a fragment of its pathway.

reaction | equation | compartment | EC | gene rule | PMID
L-allo-threonine dehydrogenase | L-Allo-threonine + Nicotinamide adenine dinucleotide phosphate ⇌ L-2-Amino-3-oxobutanoate + H+ + Nicotinamide adenine dinucleotide phosphate - reduced | cytosol | 1.1.1.381 | - | -
Homoserine dehydrogenase (NADPH) | L-Homoserine + Nicotinamide adenine dinucleotide phosphate ⇌ L-Aspartate 4-semialdehyde + H+ + Nicotinamide adenine dinucleotide phosphate - reduced | cytosol | 1.1.1.3 | YT_bin_29_GM001372 | -
Dihydrodipicolinate synthase | L-Aspartate 4-semialdehyde + Pyruvate → 2,3-Dihydrodipicolinate + 2 H2O + H+ | cytosol | - | - | -
Aspartate-semialdehyde dehydrogenase | L-Aspartate 4-semialdehyde + Nicotinamide adenine dinucleotide phosphate + Phosphate ⇌ 4-Phospho-L-aspartate + H+ + Nicotinamide adenine dinucleotide phosphate - reduced | cytosol | 1.2.1.11 | - | -
Aspartate kinase | L-Aspartate + ATP ⇌ 4-Phospho-L-aspartate + ADP | cytosol | 2.7.2.4 | - | -
Homoserine kinase | ATP + L-Homoserine → ADP + H+ + O-Phospho-L-homoserine | cytosol | 2.7.1.39 | - | -
Threonine synthase | H2O + O-Phospho-L-homoserine → Phosphate + L-Threonine | cytosol | 4.2.3.1 | YT_bin_29_GM001204 or YT_bin_29_GM001361 | -
Threonine aldolase | L-Threonine → Acetaldehyde + Glycine | cytosol | 4.1.2.48, 4.1.2.5 | YT_bin_29_GM000456 or YT_bin_29_GM000588 | -
Succinyl-diaminopimelate desuccinylase | H2O + N-Succinyl-LL-2,6-diaminoheptanedioate → LL-2,6-Diaminoheptanedioate + Succinate | cytosol | 3.5.1.18 | - | -
Diaminopimelate epimerase | LL-2,6-Diaminoheptanedioate ⇌ Meso-2,6-Diaminoheptanedioate | cytosol | 5.1.1.7 | - | -
Diaminopimelate decarboxylase | Meso-2,6-Diaminoheptanedioate + H+ → CO2 + L-Lysine | cytosol | 4.1.1.20 | - | -
Succinyldiaminopimelate transaminase | 2-Oxoglutarate + N-Succinyl-LL-2,6-diaminoheptanedioate ⇌ L-Glutamate + N-Succinyl-2-L-amino-6-oxoheptanedioate | cytosol | 2.6.1.17 | YT_bin_29_GM001412 | -
Tetrahydrodipicolinate succinylase | H2O + Succinyl-CoA + 2,3,4,5-Tetrahydrodipicolinate → Coenzyme A + N-Succinyl-2-L-amino-6-oxoheptanedioate | cytosol | 2.3.1.117 | - | -
L-allo-Threonine Aldolase | L-Allo-threonine → Acetaldehyde + Glycine | cytosol | - | YT_bin_29_GM000456 or YT_bin_29_GM000588 | -